Cardiolipin Biosynthesis CL(12:0/12:0/18:0/30:0) (PW006019)

Organism: Saccharomyces cerevisiae S288C
Source: YMDB

Reactions of these enzymes among the pathway's metabolites:
1. PA(12:0/12:0) + Hydrogen Ion + Cytidine triphosphate => Pyrophosphate + CDP-DG(12:0/12:0); enzyme: Phosphatidate cytidylyltransferase (CDS1), Phosphatidate cytidylyltransferase, mitochondrial (TAM41)
2. CDP-DG(12:0/12:0) + Glycerol 3-phosphate => PGP(12:0/12:0) + Hydrogen Ion + Cytidine monophosphate; enzyme: CDP-diacylglycerol--glycerol-3-phosphate 3-phosphatidyltransferase (PGS1)
3. PGP(12:0/12:0) + Water => Phosphate + PG(12:0/12:0); enzyme: Phosphatidylglycerophosphatase GEP4, mitochondrial (GEP4)
4. PG(12:0/12:0) + CDP-DG(18:0/30:0) => Cytidine monophosphate + Hydrogen Ion + CL(12:0/12:0/18:0/30:0); enzyme: Cardiolipin synthase (CRD1)
5. CL(12:0/12:0/18:0/30:0) => 1-MLCL(0:0/12:0/12:0/18:0); enzyme: Cld1p (N1P9W4)
6. 2-MLCL(12:0/12:0/18:0/0:0) => CL(12:0/12:0/18:0/30:0); enzyme: Taz1p (N1NWI7)

Proteins:
Probable 1-acyl-sn-glycerol-3-phosphate acyltransferase (SLC1, YDL052C, P33333); Glycerol-3-phosphate O-acyltransferase 1 (GPT1, YBL011W, P32784); Glycerol-3-phosphate O-acyltransferase 2 (GPT2, YKR067W, P36148); Lysophospholipid acyltransferase (ALE1, YOR175C, Q08548); CDP-diacylglycerol--glycerol-3-phosphate 3-phosphatidyltransferase (PGS1, YCL004W, P25578); Phosphatidate cytidylyltransferase (CDS1, YBR029C, P38221); Cardiolipin synthase (CRD1, YDL142C, Q07560); Lipase 5 (TGL5, YOR081C, Q12043); Lipase 4 (TGL4, YKR089C, P36165); Phosphatidylglycerophosphatase GEP4, mitochondrial (GEP4, YHR100C, P38812); Taz1p (N1NWI7); Cld1p (N1P9W4); Mitochondrial distribution and morphology protein 35 (MDM35, YKL053C-A, O60200); Mitochondrial distribution and morphology protein 10 (MDM10, YAL010C, P18409); Maintenance of mitochondrial morphology protein 1 (MMM1, YLL006W, P41800); Mitochondrial distribution and morphology protein 34 (MDM34, YGL219C, P53083); Phosphatidate cytidylyltransferase, mitochondrial (TAM41, YGR046W, P53230); Protein UPS1, mitochondrial (UPS1, YLR193C, Q05776); Lysophosphatidic acid:oleoyl-CoA acyltransferase 1 (LOA1, YPR139C, Q06508); Mitochondrial distribution and morphology protein 12 (MDM12, YOL009C, Q92328)

Metabolites:
Coenzyme A; Glycerol 3-phosphate; Pyrophosphate; LPA(16:0/0:0); Cytidine triphosphate; Palmityl-CoA; Dihydroxyacetone phosphate; Cytidine monophosphate; NADPH; NADP; hexadec-2-enoyl-CoA; palmitoyl-CoA; hydron; water; phosphate; PA(16:0/16:1(9Z)); CL(12:0/12:0/18:0/30:0); 1-MLCL(0:0/12:0/12:0/18:0); 2-MLCL(12:0/12:0/18:0/0:0); CDP-DG(12:0/12:0); CDP-DG(18:0/30:0); PA(12:0/12:0); PG(12:0/12:0); Glycerone phosphate; PGP(12:0/12:0)